Nicotinate and nicotinamide metabolism - Streptococcus equi subsp. zooepidemicus CY
KEGG pathway sequ00760
Organism: Streptococcus equi subsp. zooepidemicus CY (Prokaryotes > Bacteria > Bacilli > Streptococcus)
The steps and any description are KEGG's general ones. This genome's genes are matched to them by orthology.
Class: Metabolism > Metabolism of cofactors and vitamins

Reactions
Nicotinate D-ribonucleotide <=> Deamino-NAD+. ATP + Nicotinate D-ribonucleotide <=> Diphosphate + Deamino-NAD+ (R03005, EC 2.7.7.18). Catalysed by nicotinate-nucleotide adenylyltransferase: nadD (Q426_00410).
Deamino-NAD+ => NAD+. ATP + Deamino-NAD+ + Ammonia <=> AMP + Diphosphate + NAD+ (R00189, EC 6.3.1.5). Catalysed by NAD+ synthase: nadE (Q426_00985).
Nicotinate D-ribonucleotide <=> Nicotinate. Nicotinate D-ribonucleotide + Diphosphate + ADP + Orthophosphate <=> Nicotinate + 5-Phospho-alpha-D-ribose 1-diphosphate + ATP + H2O + H+ (R01724, EC 6.3.4.21). Catalysed by nicotinate phosphoribosyltransferase: Q426_00980.
Nicotinate D-ribonucleotide => Nicotinate D-ribonucleoside. Nicotinate D-ribonucleotide + H2O <=> Nicotinate D-ribonucleoside + Orthophosphate (R03346, EC 3.1.3.5). Catalysed by 5'-nucleotidase: Q426_03650.
Nicotinate D-ribonucleoside <=> Nicotinate. Nicotinate D-ribonucleoside + Orthophosphate <=> Nicotinate + alpha-D-Ribose 1-phosphate + H+ (R02295, EC 2.4.2.1). Catalysed by purine-nucleoside phosphorylase: Q426_03250.
Nicotinamide D-ribonucleotide <=> NAD+. ATP + Nicotinamide D-ribonucleotide <=> Diphosphate + NAD+ (R00137, EC 2.7.7.18). Catalysed by nicotinate-nucleotide adenylyltransferase: nadD.
NAD+ => NADP+. ATP + NAD+ <=> ADP + NADP+ (R00104, EC 2.7.1.23). Catalysed by NAD+ kinase: Q426_03885.
Nicotinamide D-ribonucleotide => Nicotinamide-beta-riboside. Nicotinamide D-ribonucleotide + H2O <=> Nicotinamide-beta-riboside + Orthophosphate (R02323, EC 3.1.3.5). Catalysed by 5'-nucleotidase: Q426_03650.
Nicotinamide-beta-riboside <=> Nicotinamide. Nicotinamide-beta-riboside + Orthophosphate <=> Nicotinamide + alpha-D-Ribose 1-phosphate (R02294, EC 2.4.2.1). Catalysed by purine-nucleoside phosphorylase: Q426_03250.
